Pathway: Galactose metabolism - Leifsonia sp. ZF2019
KEGG pathway leiz00052
Organism: Leifsonia sp. ZF2019 (Prokaryotes > Bacteria > Actinomycetota > Leifsonia)
Genes are placed on KEGG's reference pathway by orthology. The organism may not use every step.
Only part of this genome's gene assignments is listed here.
Class: Metabolism > Carbohydrate metabolism

## Galactose degradation, Leloir pathway, galactose => alpha-D-glucose-1P (module M00632, complete in this genome)
Step 1: D-Galactose => alpha-D-Galactose. Reaction R10619.
Step 2: alpha-D-Galactose => alpha-D-Galactose 1-phosphate. ATP + alpha-D-Galactose <=> ADP + alpha-D-Galactose 1-phosphate (R01092, EC 2.7.1.6). Catalysed by galactokinase: galK (IT072_15525).
Step 3: alpha-D-Galactose 1-phosphate + UDP-glucose <=> UDP-alpha-D-galactose + D-Glucose 1-phosphate. UDP-glucose + alpha-D-Galactose 1-phosphate <=> D-Glucose 1-phosphate + UDP-alpha-D-galactose (R00955, EC 2.7.7.12). Catalysed by UDPglucose--hexose-1-phosphate uridylyltransferase: galT (IT072_15520).
Step 4: UDP-alpha-D-galactose <=> UDP-glucose. UDP-glucose <=> UDP-alpha-D-galactose (R00291, EC 5.1.3.2). Catalysed by UDP-glucose 4-epimerase: galE (IT072_06015).

## Further reactions
* D-Galactose <=> D-Tagatose (R13545, EC 5.3.1.4). Catalysed by L-arabinose isomerase: araA (IT072_19425).
* alpha-D-Glucose <=> alpha-D-Glucose 6-phosphate. ATP + alpha-D-Glucose <=> ADP + alpha-D-Glucose 6-phosphate (R01786, EC 2.7.1.2). Catalysed by glucokinase: IT072_15615.
* alpha-D-Galactosyl-(1->3)-1D-myo-inositol <=> D-Galactose + myo-Inositol. alpha-D-Galactosyl-(1->3)-1D-myo-inositol + H2O <=> myo-Inositol + D-Galactose (R01194, EC 3.2.1.22). Catalysed by alpha-galactosidase: melA (IT072_17730); alpha-galactosidase: IT072_01930.
* Raffinose => Sucrose. Raffinose + H2O <=> D-Galactose + Sucrose (R01103, EC 3.2.1.22). Catalysed by alpha-galactosidase: melA; alpha-galactosidase: IT072_01930.
* Melibiose => D-Galactose + D-Glucose. Melibiose + H2O <=> D-Galactose + D-Glucose (R01101, EC 3.2.1.22). Catalysed by alpha-galactosidase: melA; alpha-galactosidase: IT072_01930.
* Stachyose => D-Galactose + Raffinose. Stachyose + H2O <=> Raffinose + D-Galactose (R03634, EC 3.2.1.22). Catalysed by alpha-galactosidase: melA; alpha-galactosidase: IT072_01930.
* D-Gal alpha 1->6D-Gal alpha 1->6D-Glucose => Melibiose + D-Galactose. D-Gal alpha 1->6D-Gal alpha 1->6D-Glucose + H2O <=> D-Galactose + Melibiose (R05549, EC 3.2.1.22). Catalysed by alpha-galactosidase: melA; alpha-galactosidase: IT072_01930.
* D-Glucose 1-phosphate <=> UDP-glucose. UTP + D-Glucose 1-phosphate <=> Diphosphate + UDP-glucose (R00289, EC 2.7.7.9). Catalysed by UTP--glucose-1-phosphate uridylyltransferase: galU (IT072_14665).
* 3-beta-D-Galactosyl-sn-glycerol <=> Glycerol + D-Galactose. 3-beta-D-Galactosyl-sn-glycerol + H2O <=> D-Galactose + Glycerol (R01104, EC 3.2.1.22). Catalysed by alpha-galactosidase: melA; alpha-galactosidase: IT072_01930.
* Epimelibiose <=> D-Mannose + D-Galactose. Epimelibiose + H2O <=> D-Mannose + D-Galactose (R01329, EC 3.2.1.22). Catalysed by alpha-galactosidase: melA; alpha-galactosidase: IT072_01930.
* Melibiitol <=> D-Sorbitol + D-Galactose. Melibiitol + H2O <=> D-Sorbitol + D-Galactose (R02926, EC 3.2.1.22). Catalysed by alpha-galactosidase: melA; alpha-galactosidase: IT072_01930.

## Modules complete in this genome
* Galactose degradation, Leloir pathway, galactose => alpha-D-glucose-1P (M00632)
* UDP-Gal biosynthesis, Gal => UDP-Gal (M00554)
